One subsystem of AGORA2 Bifidobacterium breve JCM 7019, a genome-scale metabolic model of Bifidobacterium breve JCM 7019, version 2.01: 48 reactions and 15 genes.

1. CDP-glycerol polyglycerophosphate glycerophosphotransferase
   N-Acetyl-beta-D-mannosaminyl-1,4-N-acetyl-D- glucosaminyldiphosphoundecaprenol + 45 CDPglycerol ⇌ 45 CMP + 45 H+ + Prenol-45n teichoic acid  (cytosol)

2. D-alanine-polyphosphoribitol ligase
   45 D-alanine + 45 ATP + Prenol-45n teichoic acid → 45 AMP + 45 H2O + 45 Diphosphate + Prenol-45n teichoic acid-alanine substituted  (cytosol)

3. Teichoic acid D-alanine substituted export
   Peptidoglycan polymer (n-1 subunits) + Prenol-45n teichoic acid-alanine substituted ⇌ glycerol teichoic acid (n=45), linked, D-ala substituted + Undecaprenyl phosphate  (cytosol)
   Genes: unknown gene and B7019_RS09550

4. UDP-N-acetylglucosamine:undecaprenylphosphate N-acetylglucosamine -1-phosphate transferase, EC 2.7.8.33
   UDP-N-acetyl-alpha-D-glucosamine(2-) + Undecaprenyl phosphate → UMP + Undecaprenyl diphospho N-acetyl-glucosamine  (cytosol)
   Genes: B7019_RS07955

5. Minor teichoic acid synthesis (n=30)
   H2O + 30 UDP-N-acetyl-D-galactosamine(2-) + 30 UDPglucose ⇌ minor teichoic acid (acetylgalactosamine glucose phosphate, n=30) + 30 UDP + 30 UMP  (cytosol)

6. phospho-N-acetylmuramoyl-pentapeptide-transferase (gamma-glutamate), EC 2.7.8.13
   UDP-N-acetylmuramoyl-L-alanyl-gamma-D-glutamyl-L-lysyl-D-alanyl-D-alanine + Undecaprenyl phosphate → Undecaprenyl-diphospho-N-acetylmuramoyl-L-alanyl-gamma-D-glutamyl-L-lysyl-D-alanyl-D-alanine + UMP  (cytosol)
   Genes: B7019_RS06825

7. UDP-N-acetylglucosamine-N-acetylmuramyl-(pentapeptide)pyrophosphoryl-undecaprenol N-acetylglucosamine transferase, EC 2.4.1.227
   Undecaprenyl-diphospho-N-acetylmuramoyl-L-alanyl-gamma-D-glutamyl-L-lysyl-D-alanyl-D-alanine + UDP-N-acetyl-alpha-D-glucosamine(2-) → H+ + Undecaprenyl-diphospho-N-acetylmuramoyl-(N-acetylglucosamine)-L-alanyl-gamma-D-glutamyl-L-lysyl-D-alanyl-D-alanine + UDP  (cytosol)
   Genes: B7019_RS06810

8. glutamine synthetase (uaaGgla), EC 6.3.1.2
   ATP + Ammonium + Undecaprenyl-diphospho-N-acetylmuramoyl-(N-acetylglucosamine)-L-alanyl-gamma-D-glutamyl-L-lysyl-D-alanyl-D-alanine → ADP + H+ + phosphate + Undecaprenyl-diphospho-N-acetylmuramoyl-(N-acetylglucosamine)-L-alanyl-D-isoglutaminyl-L-lysyl-D-alanyl-D-alanine  (cytosol)
   Genes: B7019_RS03245 or B7019_RS06915

9. phospho-N-acetylmuramoyl-pentapeptide-transferase (meso-2,6-diaminopimelate), EC 2.7.8.13
   Undecaprenyl phosphate + UDP-N-acetylmuramoyl-L-alanyl-D-glutamyl-meso-2,6-diaminopimeloyl-D-alanyl-D-alanine → Undecaprenyl-diphospho-N-acetylmuramoyl-L-alanyl-D-glutamyl-meso-2,6-diaminopimeloyl-D-alanyl-D-alanine + UMP  (cytosol)
   Genes: B7019_RS06825

10. UDP-N-acetylglucosamine-N-acetylmuramyl-(pentapeptide)pyrophosphoryl-undecaprenol N-acetylglucosamine transferase, EC 2.4.1.227
   UDP-N-acetyl-alpha-D-glucosamine(2-) + Undecaprenyl-diphospho-N-acetylmuramoyl-L-alanyl-D-glutamyl-meso-2,6-diaminopimeloyl-D-alanyl-D-alanine → H+ + Undecaprenyl-diphospho-N-acetylmuramoyl-(N-acetylglucosamine)-L-ala-D-glu-meso-2,6-diaminopimeloyl-D-ala-D-ala + UDP  (cytosol)
   Genes: B7019_RS06810

11. glutamine synthetase (uaagmda), EC 6.3.1.2
   ATP + Ammonium + Undecaprenyl-diphospho-N-acetylmuramoyl-(N-acetylglucosamine)-L-ala-D-glu-meso-2,6-diaminopimeloyl-D-ala-D-ala → ADP + H+ + phosphate + Undecaprenyl-diphospho-N-acetylmuramoyl-(N-acetylglucosamine)-L-alanyl-D-glutaminyl-meso-2,6-diaminopimeloyl-D-alanyl-D-alanine  (cytosol)
   Genes: B7019_RS03245 or B7019_RS06915

12. Peptidoglycan subunit synthesis
   Peptidoglycan polymer (n-1 subunits) + H+ + Undecaprenyl-diphospho-N-acetylmuramoyl-(N-acetylglucosamine)-L-ala-D-glu-meso-2,6-diaminopimeloyl-D-ala-D-ala → Peptidoglycan polymer (n subunits) + CO2 + Undecaprenyl diphosphate  (cytosol)
   Genes: B7019_RS00845

13. undecaprenyl-diphosphatase, EC 3.6.1.27
   H2O + Undecaprenyl diphosphate → H+ + phosphate + Undecaprenyl phosphate  (cytosol)
   Genes: B7019_RS05425

14. Teichoic acid glucose substituted export
   Peptidoglycan polymer (n-1 subunits) + Prenol-45n teichoic acid-glucose substituted ⇌ glycerol teichoic acid (n=45), linked, glucose substituted + Undecaprenyl phosphate  (cytosol)
   Genes: unknown gene and B7019_RS09550

15. Teichoic acid unsubstituted export
   Peptidoglycan polymer (n-1 subunits) + Prenol-45n teichoic acid ⇌ glycerol teichoic acid (n=45), linked, unsubstituted + Undecaprenyl phosphate  (cytosol)
   Genes: unknown gene and B7019_RS09550

16. Polyglycerol-phosphate alpha-glucosyltransferase
   Prenol-45n teichoic acid + 45 UDPglucose ⇌ 45 H+ + Prenol-45n teichoic acid-glucose substituted + 45 UDP  (cytosol)

17. glucosamine-1-phosphate N-acetyltransferase, EC 2.3.1.157
   Acetyl-CoA + D-Glucosamine 1-phosphate → N-Acetyl-D-glucosamine 1-phosphate + CoA + H+  (cytosol)
   Genes: B7019_RS03835 and B7019_RS03835

18. glutamine synthetase (uaaAgld), EC 6.3.1.2
   ATP + Ammonium + Undecaprenyl-diphospho-N-acetylmuramoyl-(N-acetylglucosamine)-L-alanyl-D-glutamyl-L-lysyl-D-alanyl-D-alanine → ADP + H+ + phosphate + Undecaprenyl-diphospho-N-acetylmuramoyl-(N-acetylglucosamine)-L-alanyl-D-glutaminyl-L-lysyl-D-alanyl-D-alanine  (cytosol)
   Genes: B7019_RS03245 or B7019_RS06915

19. isoheptadecanoyl-UDP-glucosyltransferase (monoglucosyl)
   1,2-Diisoheptadecanoyl-sn-glycerol + UDPglucose ⇌ H+ + Monoglucosyl-1,2 diisoheptadecanoylglycerol + UDP  (cytosol)

20. isoheptadecanoyl-UDP-glucosyltransferase (diglucosyl)
   Monoglucosyl-1,2 diisoheptadecanoylglycerol + UDPglucose ⇌ Diglucosyl-1,2 diisoheptadecanoylglycerol + H+ + UDP  (cytosol)

21. isoheptadecanoyl-lipoteichoic acid synthesis (n=24), linked, unsubstituted, EC 2.7.8.12
   24 CDPglycerol + Diglucosyl-1,2 diisoheptadecanoylglycerol ⇌ 24 CMP + 24 H+ + Isoheptadecanoyllipoteichoic acid (n=24), linked, unsubstituted  (cytosol)

22. Isoheptadecanoyl-lipoteichoic acid synthesis n=24 linked glucose substituted
   Isoheptadecanoyllipoteichoic acid (n=24), linked, unsubstituted + 24 UDPglucose ⇌ 24 H+ + Isoheptadecanoyllipoteichoic acid (n=24), linked, glucose substituted + 24 UDP  (cytosol)

23. Isoheptadecanoyl-lipoteichoic acid synthesis n=24 unlinked D-alanine substituted
   24 D-alanine + 24 ATP + Isoheptadecanoyllipoteichoic acid (n=24), linked, unsubstituted → 24 AMP + 24 H2O + Isoheptadecanoyllipoteichoic acid (n=24), linked, D-alanine substituted + 24 Diphosphate  (cytosol)

24. isoheptadecanoyl-lipoteichoic acid synthesis (n=24), linked, N-acetylglucosamine substituted, EC 2.7.8.-
   Isoheptadecanoyllipoteichoic acid (n=24), linked, unsubstituted + 24 UDP-N-acetyl-alpha-D-glucosamine(2-) ⇌ 24 H+ + Isoheptadecanoyllipoteichoic acid (n=24), linked, N-acetyl-D-glucosamine + 24 UDP  (cytosol)
   Genes: B7019_RS07955

25. phosphoglucosamine mutase, EC 5.4.2.10
   D-Glucosamine 1-phosphate ⇌ D-Glucosamine 6-phosphate  (cytosol)
   Genes: B7019_RS02370

26. Stearoyl-UDP-glucosyltransferase monoglucosyl
   1,2-Diacyl-sn-glycerol (dioctadecanoyl, n-C18:0) + UDPglucose → H+ + Monoglucosyl-1,2 distearoylglycerol + UDP  (cytosol)

27. Stearoyl-UDP-glucosyltransferase diglucosyl
   Monoglucosyl-1,2 distearoylglycerol + UDPglucose → Diglucosyl-1,2 distearoylglycerol + H+ + UDP  (cytosol)

28. stearoyl-lipoteichoic acid synthesis (n=24), linked, unsubstituted, EC 2.7.8.12
   24 CDPglycerol + Diglucosyl-1,2 distearoylglycerol ⇌ 24 CMP + 24 H+ + Stearoyllipoteichoic acid (n=24), linked, unsubstituted  (cytosol)

29. Stearoyl-lipoteichoic acsd synthesis n=24 linked glucose substituted
   Stearoyllipoteichoic acid (n=24), linked, unsubstituted + 24 UDPglucose ⇌ 24 H+ + Stearoyllipoteichoic acid (n=24), linked, glucose substituted + 24 UDP  (cytosol)

30. Stearoyl-lipoteichoic acid synthesis n=24 unlinked D-alanine substituted
   24 D-alanine + 24 ATP + Stearoyllipoteichoic acid (n=24), linked, unsubstituted → 24 AMP + 24 H2O + 24 Diphosphate + Stearoyllipoteichoic acid (n=24), linked, D-alanine substituted  (cytosol)

31. stearoyl-lipoteichoic acid synthesis (n=24), linked, N-acetylglucosamine substituted, EC 2.7.8.-
   Stearoyllipoteichoic acid (n=24), linked, unsubstituted + 24 UDP-N-acetyl-alpha-D-glucosamine(2-) ⇌ 24 H+ + Stearoyllipoteichoic acid (n=24), linked, N-acetyl-D-glucosamine + 24 UDP  (cytosol)
   Genes: B7019_RS07955

32. DTDP-4-Dehydrorhamnose 3, 5-Epimerase, EC 5.1.3.13
   dTDP-4-dehydro-6-deoxy-alpha-D-glucose(2-) → dTDP-4-dehydro-6-deoxy-L-mannose(2-)  (cytosol)
   Genes: B7019_RS09570

33. anteisoheptadecanoyl-lipoteichoic acid synthesis (n=24), linked, unsubstituted, EC 2.7.8.12
   24 CDPglycerol + Diglucosyl-1,2 dianteisoheptadecanoylglycerol ⇌ Anteisoheptadecanoyllipoteichoic acid (n=24), linked, unsubstituted + 24 CMP + 24 H+  (cytosol)

34. Anteisoheptadecanoyl-lipoteichoic acid synthesis n=24 linked glucose substituted
   Anteisoheptadecanoyllipoteichoic acid (n=24), linked, unsubstituted + 24 UDPglucose ⇌ Anteisoheptadecanoyllipoteichoic acid (n=24), linked, glucose substituted + 24 H+ + 24 UDP  (cytosol)

35. Anteisoheptadecanoyl-lipoteichoic acid synthesis n=24 unlinked D-alanine substituted
   Anteisoheptadecanoyllipoteichoic acid (n=24), linked, unsubstituted + 24 D-alanine + 24 ATP → Anteisoheptadecanoyllipoteichoic acid (n=24), linked, D-alanine substituted + 24 AMP + 24 H2O + 24 Diphosphate  (cytosol)

36. anteisoheptadecanoyl-lipoteichoic acid synthesis (n=24), linked, N-acetylglucosamine substituted, EC 2.7.8.-
   Anteisoheptadecanoyllipoteichoic acid (n=24), linked, unsubstituted + 24 UDP-N-acetyl-alpha-D-glucosamine(2-) ⇌ Anteisoheptadecanoyllipoteichoic acid (n=24), linked, N-acetyl-D-glucosamine + 24 H+ + 24 UDP  (cytosol)
   Genes: B7019_RS07955

37. myristoyl-lipoteichoic acid synthesis (n=24), linked, N-acetylglucosamine substituted, EC 2.7.8.-
   Myristoyllipoteichoic acid (n=24), linked, unsubstituted + 24 UDP-N-acetyl-alpha-D-glucosamine(2-) ⇌ 24 H+ + Myristoyllipoteichoic acid (n=24), linked, N-acetyl-D-glucosamine + 24 UDP  (cytosol)
   Genes: B7019_RS07955

38. palmitoyl-lipoteichoic acid synthesis (n=24), linked, N-acetylglucosamine substituted, EC 2.7.8.-
   Palmitoyllipoteichoic acid (n=24), linked, unsubstituted + 24 UDP-N-acetyl-alpha-D-glucosamine(2-) ⇌ 24 H+ + Palmitoyllipoteichoic acid (n=24), linked, N-acetyl-D-glucosamine + 24 UDP  (cytosol)
   Genes: B7019_RS07955

39. anteisopentadecanoyl-lipoteichoic acid synthesis (n=24), linked, N-acetylglucosamine substituted, EC 2.7.8.-
   Anteisopentadecanoyllipoteichoic acid (n=24), linked, unsubstituted + 24 UDP-N-acetyl-alpha-D-glucosamine(2-) ⇌ Anteisopentadecanoyllipoteichoic acid (n=24), linked, N-acetyl-D-glucosamine + 24 H+ + 24 UDP  (cytosol)
   Genes: B7019_RS07955

40. isotetradecanoyl-lipoteichoic acid synthesis (n=24), linked, N-acetylglucosamine substituted, EC 2.7.8.-
   Isotetradecanoyllipoteichoic acid (n=24), linked, unsubstituted + 24 UDP-N-acetyl-alpha-D-glucosamine(2-) ⇌ 24 H+ + Isotetradecanoyllipoteichoic acid (n=24), linked, N-acetyl-D-glucosamine + 24 UDP  (cytosol)
   Genes: B7019_RS07955

41. isopentadecanoyl-lipoteichoic acid synthesis (n=24), linked, N-acetylglucosamine substituted, EC 2.7.8.-
   Isopentadecanoyllipoteichoic acid (n=24), linked, unsubstituted + 24 UDP-N-acetyl-alpha-D-glucosamine(2-) ⇌ 24 H+ + Isopentadecanoyllipoteichoic acid (n=24), linked, N-acetyl-D-glucosamine + 24 UDP  (cytosol)
   Genes: B7019_RS07955

42. isohexadecanoyl-lipoteichoic acid synthesis (n=24), linked, N-acetylglucosamine substituted, EC 2.7.8.-
   Isohexadecanoyllipoteichoic acid (n=24), linked, unsubstituted + 24 UDP-N-acetyl-alpha-D-glucosamine(2-) ⇌ 24 H+ + Isohexadecanoyllipoteichoic acid (n=24), linked, N-acetyl-D-glucosamine + 24 UDP  (cytosol)
   Genes: B7019_RS07955

43. UDP-N-acetylenolpyruvoylglucosamine reductase, EC 1.1.1.158
   H+ + NADPH + UDP-N-acetyl-3-O-(1-carboxyvinyl)-D-glucosamine → NADP+ + UDP-N-acetylmuramate  (cytosol)
   Genes: B7019_RS08845

44. UDP-N-acetylmuramoyl-L-alanine synthetase, EC 6.3.2.8
   L-alanine + ATP + UDP-N-acetylmuramate → ADP + H+ + phosphate + UDP-N-acetylmuramoyl-L-alanine  (cytosol)
   Genes: B7019_RS06805

45. UDP-N-acetylmuramoyl-L-alanyl-D-glutamate synthetase, EC 6.3.2.9
   ATP + D-Glutamate + UDP-N-acetylmuramoyl-L-alanine → ADP + H+ + phosphate + UDP-N-acetylmuramoyl-L-alanyl-D-glutamate  (cytosol)
   Genes: B7019_RS06820

46. UDP-N-acetylmuramoyl-L-alanyl-D-glutamyl-meso-2,6-diaminopimelate synthetase, EC 6.3.2.13
   meso-2,6-Diaminoheptanedioate + ATP + UDP-N-acetylmuramoyl-L-alanyl-D-glutamate → ADP + H+ + phosphate + UDP-N-acetylmuramoyl-L-alanyl-D-gamma-glutamyl-meso-2,6-diaminopimelate  (cytosol)
   Genes: B7019_RS06835

47. UDP-N-acetylmuramoyl-L-alanyl-D-glutamyl-meso-2,6-diaminopimeloyl-D-alanyl-D-alanine synthetase, EC 6.3.2.15
   D-Alanyl-D-alanine + ATP + UDP-N-acetylmuramoyl-L-alanyl-D-gamma-glutamyl-meso-2,6-diaminopimelate → ADP + H+ + phosphate + UDP-N-acetylmuramoyl-L-alanyl-D-glutamyl-meso-2,6-diaminopimeloyl-D-alanyl-D-alanine  (cytosol)

48. Undecaprenyl diphosphate synthase, EC 2.5.1.31
   Farnesyl diphosphate + 8 Isopentenyl diphosphate → 8 Diphosphate + Undecaprenyl diphosphate  (cytosol)

Subsystem: Cell wall biosynthesis